Cardiolipin Biosynthesis CL(22:5(4Z,7Z,10Z,13Z,16Z)/22:6(4Z,7Z,10Z,13Z,16Z,19Z)/22:6(4Z,7Z,10Z,13Z,16Z,19Z)/20:3(11Z,14Z,17Z)) (SMP0287698)

Organism: Homo sapiens
Category: Metabolite Pathway / Metabolic

Summary:
Cardiolipin (CL) is an important component of the inner mitochondrial membrane where it constitutes about 20% of the total lipid composition. It is essential for the optimal function of numerous enzymes that are involved in mitochondrial energy metabolism (Wikipedia). Cardiolipin biosynthesis occurs mainly in the mitochondria, but there also exists an alternative synthesis route for CDP-diacylglycerol that takes place in the endoplasmic reticulum. This second route may supplement this pathway. All membrane-localized enzymes are coloured dark green in the image. First, dihydroxyacetone phosphate (or glycerone phosphate) from glycolysis is used by the cytosolic enzyme glycerol-3-phosphate dehydrogenase [NAD(+)] to synthesize sn-glycerol 3-phosphate. Second, the mitochondrial outer membrane enzyme glycerol-3-phosphate acyltransferase esterifies an acyl-group to the sn-1 position of sn-glycerol 3-phosphate to form 1-acyl-sn-glycerol 3-phosphate (lysophosphatidic acid or LPA). Third, the enzyme 1-acyl-sn-glycerol-3-phosphate acyltransferase converts LPA into phosphatidic acid (PA or 1,2-diacyl-sn-glycerol 3-phosphate) by esterifying an acyl-group to the sn-2 position of the glycerol backbone. PA is then transferred to the inner mitochondrial membrane to continue cardiolipin synthesis. Fourth, magnesium-dependent phosphatidate cytidylyltransferase catalyzes the conversion of PA into CDP-diacylglycerol. Fifth, CDP-diacylglycerol--glycerol-3-phosphate 3-phosphatidyltransferase synthesizes phosphatidylglycerophosphate (PGP). Sixth, phosphatidylglycerophosphatase and protein-tyrosine phosphatase dephosphorylates PGP to form phosphatidylglycerol (PG). Last, cardiolipin synthase catalyzes the synthesis of cardiolipin by transferring a phosphatidyl group from a second CDP-diacylglycerol to PG. It requires a divalent metal cation cofactor.

Reactions among these elements:
1. Dihydroxyacetone phosphate + NADH => Glycerol 3-phosphate + NAD; catalyst: Glycerol-3-phosphate dehydrogenase [NAD(+)], cytoplasmic (GPD1)
2. Osbondoyl-CoA + Glycerol 3-phosphate => Coenzyme A + LysoPA(22:5(4Z,7Z,10Z,13Z,16Z)/0:0); catalyst: Glycerol-3-phosphate acyltransferase (GPAM)
3. LysoPA(22:5(4Z,7Z,10Z,13Z,16Z)/0:0) + Docosahexaenoyl-CoA => PA(22:5(4Z,7Z,10Z,13Z,16Z)/22:6(4Z,7Z,10Z,13Z,16Z,19Z)) + Coenzyme A; catalyst: 1-Acyl-sn-glycerol-3-phosphate acyltransferase epsilon (AGPAT5)
4. Cytidine triphosphate + PA(22:5(4Z,7Z,10Z,13Z,16Z)/22:6(4Z,7Z,10Z,13Z,16Z,19Z)) => Pyrophosphate + CDP-DG(22:5(4Z,7Z,10Z,13Z,16Z)/22:6(4Z,7Z,10Z,13Z,16Z,19Z)); catalyst: Phosphatidate cytidylyltransferase 2 (CDS2)
5. CDP-DG(22:5(4Z,7Z,10Z,13Z,16Z)/22:6(4Z,7Z,10Z,13Z,16Z,19Z)) + Glycerol 3-phosphate => PGP(22:5(4Z,7Z,10Z,13Z,16Z)/22:6(4Z,7Z,10Z,13Z,16Z,19Z)) + Cytidine monophosphate; catalyst: CDP-diacylglycerol--glycerol-3-phosphate 3-phosphatidyltransferase, mitochondrial (PGS1)

Proteins:
Glycerol-3-phosphate dehydrogenase [NAD(+)], cytoplasmic (GPD1, P21695); 1-Acyl-sn-glycerol-3-phosphate acyltransferase epsilon (AGPAT5, Q9NUQ2); Phosphatidate cytidylyltransferase 2 (CDS2, O95674); CDP-diacylglycerol--glycerol-3-phosphate 3-phosphatidyltransferase, mitochondrial (PGS1, Q32NB8); Phosphatidylglycerophosphatase and protein-tyrosine phosphatase 1 (PTPMT1, Q8WUK0); Cardiolipin synthase (CRLS1, Q9UJA2); Glycerol-3-phosphate acyltransferase

Genes in the diagram:
GPAM

Metabolites:
CDP-DG(22:5(4Z,7Z,10Z,13Z,16Z)/22:6(4Z,7Z,10Z,13Z,16Z,19Z)); Coenzyme A; Cytidine monophosphate; Cytidine triphosphate; Dihydroxyacetone phosphate; Docosahexaenoyl-CoA; Glycerol 3-phosphate; Hydrogen Ion; LysoPA(22:5(4Z,7Z,10Z,13Z,16Z)/0:0); NAD; NADH; Osbondoyl-CoA; PA(22:5(4Z,7Z,10Z,13Z,16Z)/22:6(4Z,7Z,10Z,13Z,16Z,19Z)); PG(16:0/16:0); PGP(22:5(4Z,7Z,10Z,13Z,16Z)/22:6(4Z,7Z,10Z,13Z,16Z,19Z)); Phosphate; Pyrophosphate; Water

References:
PMID 16678169, PMID 21173190, PMID 22409430, PMID 18238778, PMID 24549054, PMID 7772607, PMID 14702039, PMID 17974005